One subsystem of AGORA2 Acinetobacter baumannii UMB003, a genome-scale metabolic model of Acinetobacter baumannii UMB003, version 2.01: 15 reactions and 23 genes.

reaction | equation | compartment | EC | gene rule | PMID
formamidase | Formamide + H2O => Formate + Ammonium | cytosol | 3.5.1.49 | - | -
Formate Dehydrogenase | Formate + NAD+ => CO2 + NADH | cytosol | 1.2.1.2 | Acinetobacter_baumannii_UMB003__.RAST.CDS.2475 or Acinetobacter_baumannii_UMB003__.RAST.CDS.2476 | -
glu-L[c]:ferredoxin oxidoreductase (transaminating) | Oxidized ferredoxin + 2 L-glutamate <=> 2-Oxoglutarate + Reduced ferredoxin + L-glutamine | cytosol | 1.4.7.1 | 933265.3.1393_5.peg | -
Glyoxylate synthase, reversible | CoA + H+ + L-malate <=> Acetyl-CoA + glyoxylate + H2O | cytosol | 2.3.3.9 | 933265.3.3594_45.peg | -
Glyoxylate Oxidase | glyoxylate + H2O + NAD+ => 2 H+ + NADH + oxalate(2-) | cytosol | - | Acinetobacter_baumannii_UMB003__.RAST.CDS.668 or Acinetobacter_baumannii_UMB003__.RAST.CDS.1198 or Acinetobacter_baumannii_UMB003__.RAST.CDS.48 or Acinetobacter_baumannii_UMB003__.RAST.CDS.3809 or Acinetobacter_baumannii_UMB003__.RAST.CDS.3182 or Acinetobacter_baumannii_UMB003__.RAST.CDS.1604 or Acinetobacter_baumannii_UMB003__.RAST.CDS.1578 or Acinetobacter_baumannii_UMB003__.RAST.CDS.47 or Acinetobacter_baumannii_UMB003__.RAST.CDS.1318 or Acinetobacter_baumannii_UMB003__.RAST.CDS.1577 or Acinetobacter_baumannii_UMB003__.RAST.CDS.3303 | -
Glycolate dehydrogenase (NAD) | glyoxylate + H+ + NADH => glycolate + NAD+ | cytosol | 1.1.1.26 | Acinetobacter_baumannii_UMB003__.RAST.CDS.4134 and Acinetobacter_baumannii_UMB003__.RAST.CDS.4134 | -
Glycolate Dehydrogenase (NADP) | glyoxylate + H+ + NADPH => glycolate + NADP+ | cytosol | 1.1.1.79 | Acinetobacter_baumannii_UMB003__.RAST.CDS.4134 and Acinetobacter_baumannii_UMB003__.RAST.CDS.4134 | -
hydroxypyruvate isomerase | 3-hydroxypyruvate <=> 2-Hydroxy-3-oxopropanoate | cytosol | 5.3.1.22 | Acinetobacter_baumannii_UMB003__.RAST.CDS.3985 | -
tartronate semialdehyde reductase irreversible | 2-Hydroxy-3-oxopropanoate + H+ + NADH => D-glycerate + NAD+ | cytosol | - | Acinetobacter_baumannii_UMB003__.RAST.CDS.1405 | -
tartronate semialdehyde reductase, NADP | 2-Hydroxy-3-oxopropanoate + H+ + NADPH <=> D-glycerate + NADP+ | cytosol | 1.1.1.60 | Acinetobacter_baumannii_UMB003__.RAST.CDS.1405 | -
Phosphoglycolate Phosphatase | 2-phosphonatoglycolate(3-) + H2O => glycolate + phosphate | cytosol | 3.1.3.18 | Acinetobacter_baumannii_UMB003__.RAST.CDS.3416 or Acinetobacter_baumannii_UMB003__.RAST.CDS.3083 | -
(R,R)-tartrate carboxy-lyase (D-glycerate-forming), irreversible | H+ + L-tartrate => CO2 + D-glycerate | cytosol | - | Acinetobacter_baumannii_UMB003__.RAST.CDS.3061 and Acinetobacter_baumannii_UMB003__.RAST.CDS.3061 | -
L(+)-tartrate dehydratase | L-tartrate => H2O + Oxaloacetate | cytosol | 4.2.1.32 | Acinetobacter_baumannii_UMB003__.RAST.CDS.1543 or Acinetobacter_baumannii_UMB003__.RAST.CDS.1542 | -
tartrate dehydrogenase | NAD+ + L-tartrate <=> H+ + NADH + Oxaloglycolate | cytosol | 1.1.1.93 | Acinetobacter_baumannii_UMB003__.RAST.CDS.3061 and Acinetobacter_baumannii_UMB003__.RAST.CDS.3061 | -
meso-Tartaric acid:NAD+ oxidoreductase | NAD+ + meso-Tartrate <=> H+ + NADH + Oxaloglycolate | cytosol | 1.1.1.93 | Acinetobacter_baumannii_UMB003__.RAST.CDS.3061 and Acinetobacter_baumannii_UMB003__.RAST.CDS.3061 | -

Subsystem: Glyoxylate and dicarboxylate metabolism